One subsystem of Results_151012_ethanol_0.25_iMM904_NADcorrected_1127_FTHFLm_YPEtoh_g_m_n_c (tlawrence3/Tasmanian-Devil), a genome-scale metabolic model of Saccharomyces cerevisiae S288C: 7 reactions and 27 genes.
The model file names no subsystems; reactions are grouped by the subsystem or pathway that their identifiers have in BiGG, VMH, KEGG or MetaCyc, so a group may be only a fragment of its pathway.

- Ubiquinol_6 -> Ubiquinone_6 in the mitochondrion. Ubiquinol 6 cytochrome c reductase, encoded by ((COB [Q0105] and COR1 [YBL045C] and QCR7 [YDR529C] and RIP1 [YEL024W] and QCR6 [YFR033C] and QCR9 [YGR183C] and QCR10 [YHR001W-A] and QCR8 [YJL166W] and CYT1 [YOR065W] and QCR2 [YPR191W]) and CYC7 [YEL039C]) or ((COB [Q0105] and COR1 [YBL045C] and QCR7 [YDR529C] and RIP1 [YEL024W] and QCR6 [YFR033C] and QCR9 [YGR183C] and QCR10 [YHR001W-A] and QCR8 [YJL166W] and CYT1 [YOR065W] and QCR2 [YPR191W]) and CYC1 [YJR048W]).
- Formate [cytosol] + Ubiquinone_6 [mitochondrion] -> CO2 [cytosol] + Ubiquinol_6 [mitochondrion]. Formate  dehydrogenase  cytosolicmitochondrial (EC 1.2.2.1), no gene assigned.
- Fumarate -> Succinate in the mitochondrion. Fumarate reductase (EC 1.3.5.1), encoded by OSM1 [YJR051W].
- Ubiquinone_6 -> Ubiquinol_6 in the mitochondrion. NADH dehydrogenase  cytosolicmitochondrial (EC 1.6.99.3), encoded by NDE1 [YMR145C] or NDE2 [YDL085W].
- Ubiquinone_6 -> Ubiquinol_6 in the mitochondrion. NADH dehydrogenase  mitochondrial (EC 1.6.99.3), encoded by NDI1 [YML120C] or ACP1 [YKL192C].
- Ubiquinone_6 <-> Ubiquinol_6 in the mitochondrion. Succinate dehydrogenase  ubiquinone 6   mitochondrial (EC 1.3.5.1), encoded by (SDH4 [YDR178W] and SDH3 [YKL141W] and SDH1 [YKL148C] and SDH2 [YLL041C]) or (SDH3 [YKL141W] and SDH1 [YKL148C] and SDH2 [YLL041C] and SHH4 [YLR164W]) or (SDH4 [YDR178W] and SDH1 [YKL148C] and SDH2 [YLL041C] and SHH3 [YMR118C]) or (SDH4 [YDR178W] and SDH9 [YJL045W] and SDH3 [YKL141W] and SDH2 [YLL041C]).
- Oxidized_thioredoxin -> Reduced_thioredoxin in the cytosol. Thioredoxin reductase (NADPH) (EC 1.6.4.5, 1.8.1.9), encoded by (TRR1 [YDR353W] and TRR1 [YDR353W]) or TRX1 [YLR043C] or (TRR1 [YDR353W] and TRX2 [YGR209C]).

Genes: COB, COR1, QCR7, RIP1, QCR6, QCR9, QCR10, QCR8, CYT1, QCR2, CYC7, CYC1, OSM1, NDE1, NDE2, NDI1, ACP1, SDH4, SDH3, SDH1, SDH2, SHH4, SHH3, SDH9, TRR1, TRX1, TRX2

Subsystem: Oxidative Phosphorylation